Galactose metabolism in Anaerobutyricum hallii (metagenomic species pangenome msp_0050)
Subsystem of Gut microbiome atlas model msp_0050, a genome-scale metabolic model of Anaerobutyricum hallii (metagenomic species pangenome msp_0050). It holds 26 reactions.
The model file names no subsystems; reactions are grouped by the subsystem or pathway that their identifiers have in BiGG, VMH, KEGG or MetaCyc, so a group may be only a fragment of its pathway.

1. UDPglucose 4-epimerase (rxn00214), EC 5.1.3.2
   UDP-glucose ⇌ UDP-galactose  (cytosol)

2. UDP-D-galactopyranose furanomutase (rxn00358), EC 5.4.99.9
   UDP-galactose ⇌ UDP-D-galacto-1,4-furanose  (cytosol)

3. UDPglucose:alpha-D-galactose-1-phosphate uridylyltransferase (rxn00701), EC 2.7.7.12
   UDP-glucose + D-Galactose 1-phosphate ⇌ UDP-galactose + Glucose-1-phosphate  (cytosol)

4. Galactosylglycerol galactohydrolase (rxn00819), EC 3.2.1.22
   H2O + Galactosylglycerol → Glycerol + Galactose  (cytosol)

5. ATP:D-galactose 1-phosphotransferase (rxn00808), EC 2.7.1.6
   ATP + Galactose → ADP + D-Galactose 1-phosphate  (cytosol)

6. D-Galactose:NAD+ 1-oxidoreductase (rxn11551), EC 1.1.1.21
   NADH + H+ + Galactose ⇌ NAD + Dulcose  (cytosol)

7. Protein-N(pai)-phosphohistidine:sugar N(pai)-phosphotransferase (rxn06934), EC 2.7.1.69
   H+ + Dulcose + Protein N-pros-phosphohistidine → Galactitol 1-phosphate + Protein histidine  (cytosol)

8. D-Galactose:NADP+ 1-oxidoreductase (rxn11552), EC 1.1.1.21
   NADPH + H+ + Galactose ⇌ NADP + Dulcose  (cytosol)

9. 1-alpha-D-Galactosyl-myo-inositol galactohydrolase (rxn00890), EC 3.2.1.22
   H2O + Galactinol → Galactose + L-Inositol  (cytosol)

10. Epimelibiose galactohydrolase (rxn00977), EC 3.2.1.22
   H2O + Epimelibiose → Galactose + D-Mannose  (cytosol)

11. Melibiitol galactohydrolase (rxn02093), EC 3.2.1.22
   H2O + Melibiitol → Galactose + Sorbitol  (cytosol)

12. D-Galactose 6-phosphate ketol-isomerase (rxn02318), EC 5.3.1.26
   6-Phospho-D-galactose ⇌ D-Tagatose 6-phosphate  (cytosol)

13. ATP:D-tagatose-6-phosphate 1-phosphotransferase (rxn02314), EC 2.7.1.11, 2.7.1.144, 2.7.1.145, 2.7.1.56
   ATP + D-Tagatose 6-phosphate → ADP + D-Tagatose 1,6-biphosphate  (cytosol)

14. D-Tagatose 1,6-bisphosphate triosephosphate lyase (rxn00787), EC 4.1.2.40
   D-Tagatose 1,6-biphosphate ⇌ Glycerone-phosphate + Glyceraldehyde3-phosphate  (cytosol)

15. ITP:D-Tagatose 6-phosphate 1-phosphotransferase (rxn02317), EC 2.7.1.11
   ITP + D-Tagatose 6-phosphate ⇌ IDP + D-Tagatose 1,6-biphosphate  (cytosol)

16. CTP:D-Tagatose 6-phosphate 1-phosphotransferase (rxn02315), EC 2.7.1.11
   CTP + D-Tagatose 6-phosphate → CDP + D-Tagatose 1,6-biphosphate  (cytosol)

17. UTP:D-Tagatose 6-phosphate 1-phosphotransferase (rxn02316), EC 2.7.1.11
   UTP + D-Tagatose 6-phosphate → UDP + D-Tagatose 1,6-biphosphate  (cytosol)

18. a-galactosidase (stachyose) (rxn02596), EC 3.2.1.22
   H2O + Stachyose → Galactose + Melitose  (cytosol)

19. Raffinose galactohydrolase (rxn00818), EC 3.2.1.22
   H2O + Melitose → Sucrose + Galactose  (cytosol)

20. alpha-D-Glucoside glucohydrolase (rxn00575), EC 3.2.1.20, 3.2.1.26, 3.2.1.48
   H2O + Sucrose → D-Glucose + D-Fructose  (cytosol)

21. Raffinose fructohydrolase (rxn01737), EC 3.2.1.26
   H2O + Melitose → D-Fructose + Melibiose  (cytosol)

22. alpha-D-Glucoside glucohydrolase (rxn00817), EC 3.2.1.20, 3.2.1.22
   H2O + Melibiose → D-Glucose + Galactose  (cytosol)

23. Stachyose fructohydrolase (rxn02597), EC 3.2.1.26
   H2O + Stachyose → D-Fructose + Manninotriose  (cytosol)

24. rxn03838, EC 3.2.1.22
   H2O + Manninotriose → Galactose + Melibiose  (cytosol)

25. Protein-N(pai)-phosphohistidine:N-Acetyl-D-galactosamine (rxn11878), EC 2.7.1.69
   H+ + N-Acetyl-D-chondrosamine + Protein N-pros-phosphohistidine → N-Acetyl-D-galactosamine 6-phosphate + Protein histidine  (cytosol)

26. Protein-N(pai)-phosphohistidine:D-Galactosamine (rxn11879), EC 2.7.1.69
   H+ + D-Chondrosamine + Protein N-pros-phosphohistidine → D-Galactosamine 6-phosphate + Protein histidine  (cytosol)